Cardiolipin Biosynthesis CL(18:1(9Z)/18:2(9Z,12Z)/18:3(6Z,9Z,12Z)/20:0) (SMP0084878, PW085896)

Organism: Caenorhabditis elegans
Category: Metabolite Pathway / Metabolic

Summary
Cardiolipin (CL) is an important component of the inner mitochondrial membrane where it constitutes about 20% of the total lipid composition. It is essential for the optimal function of numerous enzymes that are involved in mitochondrial energy metabolism (Wikipedia). Cardiolipin biosynthesis occurs mainly in the mitochondria, but there also exists an alternative synthesis route for CDP-diacylglycerol that takes place in the endoplasmic reticulum. This second route may supplement this pathway. All membrane-localized enzymes are coloured dark green in the image. First, dihydroxyacetone phosphate (or glycerone phosphate) from glycolysis is used by the cytosolic enzyme glycerol-3-phosphate dehydrogenase [NAD(+)] to synthesize sn-glycerol 3-phosphate. Second, the mitochondrial outer membrane enzyme glycerol-3-phosphate acyltransferase esterifies an acyl-group to the sn-1 position of sn-glycerol 3-phosphate to form 1-acyl-sn-glycerol 3-phosphate (lysophosphatidic acid or LPA). Third, the enzyme 1-acyl-sn-glycerol-3-phosphate acyltransferase converts LPA into phosphatidic acid (PA or 1,2-diacyl-sn-glycerol 3-phosphate) by esterifying an acyl-group to the sn-2 position of the glycerol backbone. PA is then transferred to the inner mitochondrial membrane to continue cardiolipin synthesis. Fourth, magnesium-dependent phosphatidate cytidylyltransferase catalyzes the conversion of PA into CDP-diacylglycerol. Fifth, CDP-diacylglycerol--glycerol-3-phosphate 3-phosphatidyltransferase synthesizes phosphatidylglycerophosphate (PGP). Sixth, phosphatidylglycerophosphatase and protein-tyrosine phosphatase dephosphorylates PGP to form phosphatidylglycerol (PG). Last, cardiolipin synthase catalyzes the synthesis of cardiolipin by transferring a phosphatidyl group from a second CDP-diacylglycerol to PG.

Reactions
1. NADH + Dihydroxyacetone phosphate + Hydrogen Ion => NAD + Glycerol 3-phosphate; catalyst: Glycerol-3-phosphate dehydrogenase [NAD(+)], cytoplasmic (gpdh-2)
2. Oleoyl-CoA + Glycerol 3-phosphate => Coenzyme A + LPA(18:1(9Z)/0:0); catalyst: Probable glycerol-3-phosphate acyltransferase, mitochondrial (acl-6)
3. Linoleoyl-CoA + LPA(18:1(9Z)/0:0) => Coenzyme A + PA(18:1(9Z)/18:2(9Z,12Z)); catalyst: Putative 1-acyl-sn-glycerol-3-phosphate acyltransferase acl-1 (acl-1)
4. Transport: PA(18:1(9Z)/18:2(9Z,12Z)) [Mitochondrial Outer Membrane] => PA(18:1(9Z)/18:2(9Z,12Z)) [Mitochondrial Inner Membrane]
5. Cytidine triphosphate + PA(18:1(9Z)/18:2(9Z,12Z)) => CDP-DG(18:1(9Z)/18:2(9Z,12Z)) + Pyrophosphate; catalyst: Phosphatidate cytidylyltransferase (cdgs-1); EC 2.7.7.41
6. CDP-DG(18:1(9Z)/18:2(9Z,12Z)) + Glycerol 3-phosphate => Cytidine monophosphate + PGP(18:1(9Z)/18:2(9Z,12Z)); catalyst: CDP-diacylglycerol--glycerol-3-phosphate 3-phosphatidyltransferase (pgs-1); EC 2.7.8.5
7. Water + PGP(18:1(9Z)/18:2(9Z,12Z)) => PG(18:1(9Z)/18:2(9Z,12Z)) + Phosphate; catalyst: Uncharacterized protein (F13D11.3)
8. PG(18:1(9Z)/18:2(9Z,12Z)) + CDP-DG(18:3(6Z,9Z,12Z)/20:0) => Cytidine monophosphate + CL(18:1(9Z)/18:2(9Z,12Z)/18:3(6Z,9Z,12Z)/20:0); catalyst: Probable cardiolipin synthase (CMP-forming) (crls-1)

Linked pathways
Glycolysis via Dihydroxyacetone phosphate

Proteins
Probable glycerol-3-phosphate dehydrogenase 2 (gpdh-2, P34517); Probable cardiolipin synthase (CMP-forming) (crls-1, O01916); Uncharacterized protein (F13D11.3, Q19388); CDP-diacylglycerol--glycerol-3-phosphate 3-phosphatidyltransferase (pgs-1, Q9BL79); Phosphatidate cytidylyltransferase (cdgs-1, P53439); Putative 1-acyl-sn-glycerol-3-phosphate acyltransferase acl-1 (acl-1, Q93841); Probable glycerol-3-phosphate acyltransferase, mitochondrial (acl-6, Q22949)

Metabolites
CDP-DG(18:1(9Z)/18:2(9Z,12Z)); CDP-DG(18:3(6Z,9Z,12Z)/20:0); CL(18:1(9Z)/18:2(9Z,12Z)/18:3(6Z,9Z,12Z)/20:0); Coenzyme A; Cytidine monophosphate; Cytidine triphosphate; Dihydroxyacetone phosphate; Glycerol 3-phosphate; Hydrogen Ion; LPA(18:1(9Z)/0:0); Linoleoyl-CoA; NAD; NADH; Oleoyl-CoA; PA(18:1(9Z)/18:2(9Z,12Z)); PG(18:1(9Z)/18:2(9Z,12Z)); PGP(18:1(9Z)/18:2(9Z,12Z)); Phosphate; Pyrophosphate; Water

References
PMID 22409430, PMID 28978773, PMID 26121959, PMID 7906398, PMID 9851916, PMID 24449268